One subsystem of 2702.168 (emmamglass/bacterialvaginosis_interactions), a genome-scale metabolic model of Gardnerella vaginalis: 4 reactions and 11 genes.
The model file names no subsystems; reactions are grouped by the subsystem or pathway that their identifiers have in BiGG, VMH, KEGG or MetaCyc, so a group may be only a fragment of its pathway.
The model names genes by KEGG entries, such as daa:AKL17_2636. These are probably homologs, not this organism's own genes.

- 5-Methyltetrahydropteroyltri-L-glutamate + Selenohomocysteine <-> Tetrahydropteroyltri-L-glutamate + Selenomethionine in the cytosol. 5-methyltetrahydropteroyltri-L-glutamate:L-selenohomocysteine Se-methyltransferase (EC 2.1.1.13, 2.1.1.14), encoded by daa:AKL17_2636 or gvh:HMPREF9231_0819.
- Selenite + 3 NADPH + 4 H+ <-> 3 H2O + 3 NADP + Selenide in the cytosol. Hydrogen selenide:NADP+ oxidoreductase (EC 1.8.1.-, 1.8.1.9), encoded by gvg:HMPREF0421_20118 or tsm:ASU32_13775 or cmr:Cycma_1744 or psyh:D0S48_18060.
- Methylselenic acid + 2 NADPH + 3 H+ <-> Methaneselenol + 2 H2O + 2 NADP in the cytosol. methaneselenol:NADP+ oxidoreductase (EC 1.8.1.9), encoded by gvg:HMPREF0421_20118 or tsm:ASU32_13775 or cmr:Cycma_1744 or psyh:D0S48_18060.
- Selenate + ATP <-> PPi + Adenylylselenate in the cytosol. ATP:selenate adenylyltransferase (EC 2.7.7.4), encoded by gak:X907_0578 or abq:ABAZ39_06030 or rpe:RPE_1761 or azt:TSH58p_03810 or pmob:HG718_01310.

Subsystem: Selenocompound metabolism